Pathway: Metabolic pathways - Galeopterus variegatus (Sunda flying lemur) (part 9 of 15)
KEGG pathway gvr01100
Organism: Galeopterus variegatus (Sunda flying lemur) (Eukaryotes > Animals > Mammals > Dermoptera)
The steps and any description are KEGG's general ones. This genome's genes are matched to them by orthology.

[Further reactions]
* Phosphatidylcholine <=> Phosphatidylserine. Phosphatidylcholine + L-Serine <=> Phosphatidylserine + Choline (R07377). Catalysed by phosphatidylserine synthase 1: PTDSS1 (103586931).
* (9Z,12Z,15Z)-Octadecatrienoic acid <=> Phosphatidylcholine. Phosphatidylcholine + H2O <=> 2-Acyl-sn-glycero-3-phosphocholine + (9Z,12Z,15Z)-Octadecatrienoic acid (R07860, EC 3.1.1.32). Catalysed by HRAS-like suppressor 3: 103581958, 103586224.
* Phenylpyruvate <=> 2-Hydroxyphenylacetate. Phenylpyruvate + Oxygen <=> 2-Hydroxyphenylacetate + CO2 (R01372, EC 1.13.11.27). Catalysed by 4-hydroxyphenylpyruvate dioxygenase: HPD.
* Phenylpyruvate <=> 2-Hydroxy-3-phenylpropenoate (R01378, EC 5.3.2.1). Catalysed by phenylpyruvate tautomerase: MIF (103587153).
* L-Phenylalanine <=> Phenylpyruvate. L-Phenylalanine + H2O + Oxygen <=> Phenylpyruvate + Ammonia + Hydrogen peroxide (R00689, EC 1.4.3.2). Catalysed by L-amino-acid oxidase: 103583510, 103606222, IL4I1.
* Phenylacetic acid <=> Phenylacetaldehyde. Phenylacetaldehyde + NAD+ + H2O <=> Phenylacetic acid + NADH + H+ (R02536, EC 1.2.1.5). Catalysed by aldehyde dehydrogenase (NAD(P)+): ALDH3B1, 103598000.
* Phenylacetic acid <=> Phenylacetaldehyde. Phenylacetaldehyde + NADP+ + H2O <=> Phenylacetic acid + NADPH + H+ (R02537, EC 1.2.1.5). Catalysed by aldehyde dehydrogenase (NAD(P)+): ALDH3B1, 103598000.
* 3-Fumarylpyruvate <=> Fumarate + Pyruvate. 3-Fumarylpyruvate + H2O <=> Fumarate + Pyruvate (R01085, EC 3.7.1.5). Catalysed by acylpyruvate hydrolase: FAHD1 (103597705).
* Gentisate aldehyde <=> 2,5-Dihydroxybenzoate. 2,5-Dihydroxybenzoate + Hydrogen peroxide <=> Gentisate aldehyde + Oxygen + H2O (R02657, EC 1.2.3.1). Catalysed by aldehyde oxidase: AOX1, 103606209, 103606210.
* L-Phenylalanine <=> Phenethylamine. L-Phenylalanine <=> Phenethylamine + CO2 (R00699, EC 4.1.1.28). Catalysed by aromatic-L-amino-acid/L-tryptophan decarboxylase: DDC.
* L-Phenylalanine <=> L-Tyrosine. Tetrahydrobiopterin + L-Phenylalanine + Oxygen <=> Dihydrobiopterin + L-Tyrosine + H2O (R01795, EC 1.14.16.1). Catalysed by phenylalanine-4-hydroxylase: PAH (103606889).
* L-Tyrosine + 3,4-Dihydroxy-L-phenylalanine <=> Dopaquinone. 3,4-Dihydroxy-L-phenylalanine + L-Tyrosine + Oxygen <=> Dopaquinone + 3,4-Dihydroxy-L-phenylalanine + H2O (R02078, EC 1.14.18.1). Catalysed by tyrosinase: TYR.
* 3-(4-Hydroxyphenyl)pyruvate <=> 2-Hydroxy-3-(4-hydroxyphenyl)propenoate (R03342, EC 5.3.2.1). Catalysed by phenylpyruvate tautomerase: MIF.
* 4-Hydroxyphenylacetaldehyde <=> 4-Hydroxyphenylacetate. 4-Hydroxyphenylacetaldehyde + NAD+ + H2O <=> 4-Hydroxyphenylacetate + NADH + H+ (R02695, EC 1.2.1.5). Catalysed by aldehyde dehydrogenase (NAD(P)+): ALDH3B1, 103598000.
* 4-Hydroxyphenylacetaldehyde <=> 4-Hydroxyphenylacetate. 4-Hydroxyphenylacetaldehyde + NADP+ + H2O <=> 4-Hydroxyphenylacetate + NADPH + H+ (R02697, EC 1.2.1.5). Catalysed by aldehyde dehydrogenase (NAD(P)+): ALDH3B1, 103598000.
* Mandelonitrile <=> Prunasin. Prunasin + H2O <=> Mandelonitrile + D-Glucose (R02558, EC 3.2.1.21). Catalysed by beta-glucosidase: 103590554.
* Prunasin <=> Amygdalin. Prunasin + D-Glucose <=> Amygdalin + H2O (R02985, EC 3.2.1.21). Catalysed by beta-glucosidase: 103590554.
* Quercetin <=> Isoquercitrin. Isoquercitrin + H2O <=> Quercetin + beta-D-Glucose (R13065, EC 3.2.1.21). Catalysed by beta-glucosidase: 103590554.
* 4-Coumaryl alcohol <=> p-Hydroxyphenyl lignin (R04007, EC 1.11.1.7). Catalysed by peroxiredoxin 6: 103589093, PRDX6 (103595785).
* Coniferyl alcohol <=> Guaiacyl lignin (R02596, EC 1.11.1.7). Catalysed by peroxiredoxin 6: 103589093, PRDX6.
* Sinapyl alcohol <=> Syringyl lignin (R03919, EC 1.11.1.7). Catalysed by peroxiredoxin 6: 103589093, PRDX6.
* cis-Aconitate <=> Itaconate. cis-Aconitate <=> Itaconate + CO2 (R02243, EC 4.1.1.6). Catalysed by aconitate decarboxylase: ACOD1 (103588559).
* Citrate <=> beta-Citryl-L-glutamate. ATP + Citrate + L-Glutamate <=> ADP + Orthophosphate + beta-Citryl-L-glutamate (R10677, EC 6.3.1.17). Catalysed by beta-citrylglutamate/N-acetylaspartylglutamate synthase: RIMKLB (103597920).
* 3-Phospho-D-glyceroyl phosphate <=> 2,3-Bisphospho-D-glycerate (R01662, EC 5.4.2.4). Catalysed by bisphosphoglycerate/phosphoglycerate mutase: 103601037, 103604804.
* 2,3-Bisphospho-D-glycerate <=> 3-Phospho-D-glycerate. 2,3-Bisphospho-D-glycerate + Protein histidine <=> 3-Phospho-D-glycerate + Protein N(tau)-phospho-L-histidine (R01516, EC 5.4.2.11). Catalysed by bisphosphoglycerate/phosphoglycerate mutase: 103601037, 103604804.
* 2,3-Bisphospho-D-glycerate <=> 2-Phospho-D-glycerate. 2,3-Bisphospho-D-glycerate + H2O <=> 2-Phospho-D-glycerate + Orthophosphate (R09532, EC 3.1.3.80). Catalysed by multiple inositol-polyphosphate phosphatase / 2,3-bisphosphoglycerate 3-phosphatase: MINPP1 (103598907).
* D-Ribulose 5-phosphate <=> D-Ribulose. ATP + D-Ribulose <=> ADP + D-Ribulose 5-phosphate (R01526, EC 2.7.1.47). Catalysed by D-ribulokinase: 103602205.
* GTP <=> GMP. GTP + H2O <=> GMP + Diphosphate (R00426, EC 3.6.1.9). Catalysed by ectonucleotide pyrophosphatase/phosphodiesterase family member 1/3: ENPP3, ENPP1.
* GMP <=> GDP. GDP + H2O <=> GMP + Orthophosphate (R00328, EC 3.6.1.5, 3.6.1.6). Catalysed by apyrase: ENTPD1, ENTPD3, ENTPD8, 103609605; ectonucleoside triphosphate diphosphohydrolase 5/6: ENTPD5 (103586287), ENTPD6 (103610444); soluble calcium-activated nucleotidase 1: CANT1 (103593213); ectonucleoside triphosphate diphosphohydrolase 4: ENTPD4 (103592526).
* GDP <=> GTP. GTP + H2O <=> GDP + Orthophosphate (R00335, EC 3.6.1.5). Catalysed by apyrase: ENTPD1, ENTPD3, ENTPD8, 103609605.
* Guanosine 3'-diphosphate 5'-triphosphate <=> Guanosine 3',5'-bis(diphosphate). Guanosine 3'-diphosphate 5'-triphosphate + H2O <=> Guanosine 3',5'-bis(diphosphate) + Orthophosphate (R03409, EC 3.6.1.11). Catalysed by exopolyphosphatase: PRUNE1 (103600198).
* Guanosine 3',5'-bis(diphosphate) <=> GDP. Guanosine 3',5'-bis(diphosphate) + H2O <=> GDP + Diphosphate (R00336, EC 3.1.7.2). Catalysed by guanosine-3',5'-bis(diphosphate) 3'-pyrophosphohydrolase: HDDC3 (103583324).
* GDP <=> GTP. GTP + Pyruvate <=> GDP + Phosphoenolpyruvate (R00430, EC 2.7.1.40). Catalysed by pyruvate kinase: PKM; pyruvate kinase isozymes R/L: PKLR.
* GTP <=> 3',5'-Cyclic GMP. GTP <=> 3',5'-Cyclic GMP + Diphosphate (R00434, EC 4.6.1.1, 4.6.1.2). Catalysed by adenylate cyclase 1: ADCY1 (103599611); adenylate cyclase 2: ADCY2 (103597918); adenylate cyclase 3: ADCY3 (103588815); adenylate cyclase 4: ADCY4 (103590144); adenylate cyclase 5: ADCY5 (103588664); adenylate cyclase 6: ADCY6 (103588863); adenylate cyclase 7: 103583204, ADCY7 (103594947); adenylate cyclase 8: ADCY8 (103591872); adenylate cyclase 9: ADCY9 (103591384); adenylate cyclase 10: 103591043, ADCY10 (103592745); guanylate cyclase soluble subunit alpha: GUCY1A1 (103602195), GUCY1A2 (103602441); guanylate cyclase soluble subunit beta: 103597776, GUCY1B1 (103602197); heat-stable enterotoxin receptor: GUCY2C (103595655); guanylate cyclase 2D/E: GUCY2D (103593653); guanylate cyclase 2F: GUCY2F (103585644); atrial natriuretic peptide receptor 1: NPR1 (103586379); atrial natriuretic peptide receptor 2: NPR2 (103594561).
* 3',5'-Cyclic GMP <=> GMP. 3',5'-Cyclic GMP + H2O <=> GMP (R01234, EC 3.1.4.17, 3.1.4.35). Catalysed by rod cGMP-specific 3',5'-cyclic phosphodiesterase subunit alpha: PDE6A (103585049); cGMP-inhibited 3',5'-cyclic phosphodiesterase B: 103603086; calcium/calmodulin-dependent 3',5'-cyclic nucleotide phosphodiesterase: PDE1C (103590243), PDE1A (103594374), PDE1B (103603581); rod cGMP-specific 3',5'-cyclic phosphodiesterase subunit beta: PDE6B (103587861); cone cGMP-specific 3',5'-cyclic phosphodiesterase subunit alpha': PDE6C (103604265); retinal rod rhodopsin-sensitive cGMP 3',5'-cyclic phosphodiesterase subunit delta: PDE6D (103600834); retinal rod rhodopsin-sensitive cGMP 3',5'-cyclic phosphodiesterase subunit gamma: PDE6G (103587378); retinal cone rhodopsin-sensitive cGMP 3',5'-cyclic phosphodiesterase subunit gamma: PDE6H (103605867); high affinity cGMP-specific 3',5'-cyclic phosphodiesterase 9: PDE9A (103587029); cGMP-specific 3',5'-cyclic phosphodiesterase: PDE5A (103595077); cGMP-dependent 3',5'-cyclic phosphodiesterase: PDE2A (103583798); cGMP-inhibited 3',5'-cyclic phosphodiesterase A: PDE3A (103598374).
* Guanine <=> GMP. GMP + Diphosphate <=> Guanine + 5-Phospho-alpha-D-ribose 1-diphosphate (R01229, EC 2.4.2.8). Catalysed by hypoxanthine phosphoribosyltransferase: HPRT1 (103587539).
* Xanthine <=> Xanthosine 5'-phosphate. Xanthosine 5'-phosphate + Diphosphate <=> Xanthine + 5-Phospho-alpha-D-ribose 1-diphosphate (R02142, EC 2.4.2.8). Catalysed by hypoxanthine phosphoribosyltransferase: HPRT1.
* Xanthosine 5'-phosphate <=> Xanthosine. Xanthosine 5'-phosphate + H2O <=> Xanthosine + Orthophosphate (R02719, EC 3.1.3.5). Catalysed by 5'-nucleotidase: NT5C1A, NT5C, 103594779, 103595832, NT5C2; 5'-nucleotidase: NT5E.
* Xanthosine <=> Xanthine. Xanthosine + Orthophosphate <=> Xanthine + alpha-D-Ribose 1-phosphate (R02297, EC 2.4.2.1). Catalysed by purine-nucleoside phosphorylase: 103581971.
* 1-Methylxanthine <=> 1,7-Dimethylxanthine. 1,7-Dimethylxanthine <=> 1-Methylxanthine (R07943, EC 1.14.14.1). Catalysed by cytochrome P450 family 1 subfamily A2: 103588056.
* 1,7-Dimethylxanthine <=> 5-Acetylamino-6-formylamino-3-methyluracil (R07940, EC 2.3.1.5). Catalysed by arylamine N-acetyltransferase: 103581914.
* 1,7-Dimethylxanthine <=> 1,7-Dimethyluric acid (R07945, EC 1.14.14.1). Catalysed by cytochrome P450 family 1 subfamily A2: 103588056.
* 1,7-Dimethylxanthine <=> 1,7-Dimethyluric acid. 1,7-Dimethylxanthine + Oxygen + H2O <=> 1,7-Dimethyluric acid + Hydrogen peroxide (R07977, EC 1.17.3.2). Catalysed by xanthine dehydrogenase/oxidase: XDH.
* dGTP <=> dGMP. dGTP + H2O <=> dGMP + Diphosphate (R01855, EC 3.6.1.-). Catalysed by XTP/dITP diphosphohydrolase: ITPA (103588825).
* Deoxyguanosine <=> dGMP. ATP + Deoxyguanosine <=> ADP + dGMP (R01967, EC 2.7.1.113). Catalysed by deoxycitidine/deoxyadenosine/deoxyguanosine kinase: DCK (103599368); deoxyguanosine kinase: DGUOK (103596288).
* Deoxyguanosine <=> dGMP. dGMP + H2O <=> Deoxyguanosine + Orthophosphate (R01968, EC 3.1.3.5, 3.1.3.89). Catalysed by 5'-nucleotidase: NT5C1A, NT5C, 103594779, 103595832, NT5C2; 5'-deoxynucleotidase: HDDC2 (103590271); 5'-nucleotidase: NT5E.
* Deoxyguanosine <=> Guanine. Deoxyguanosine + Orthophosphate <=> Guanine + 2-Deoxy-D-ribose 1-phosphate (R01969, EC 2.4.2.1). Catalysed by purine-nucleoside phosphorylase: 103581971.
* Dihydrofolate <=> Folate. Dihydrofolate + NAD+ <=> Folate + NADH + H+ (R02235, EC 1.5.1.3). Catalysed by dihydrofolate reductase: DHFR.
* Folate <=> Tetrahydrofolate. Tetrahydrofolate + 2 NAD+ <=> Folate + 2 NADH + 2 H+ (R00937, EC 1.5.1.3). Catalysed by dihydrofolate reductase: DHFR.
* Tetrahydrofolate <=> 10-Formyltetrahydrofolate. 10-Formyltetrahydrofolate + NADP+ + H2O <=> Tetrahydrofolate + CO2 + NADPH + H+ (R00941, EC 1.5.1.6). Catalysed by formyltetrahydrofolate dehydrogenase: ALDH1L2 (103587655), 103610886.
* 5,10-Methylenetetrahydrofolate <=> 5-Methyltetrahydrofolate. 5-Methyltetrahydrofolate + NADP+ <=> 5,10-Methylenetetrahydrofolate + NADPH + H+ (R01224, EC 1.5.1.53). Catalysed by methylenetetrahydrofolate reductase (NADPH): MTHFR (103605195).
* Tetrahydrofolate <=> Folinic acid. Folinic acid + L-Glutamate <=> Tetrahydrofolate + N-Formyl-L-glutamate (R03189, EC 2.1.2.5). Catalysed by glutamate formiminotransferase / formiminotetrahydrofolate cyclodeaminase: FTCD.
* Folinic acid <=> 5,10-Methenyltetrahydrofolate. ATP + Folinic acid + H+ <=> ADP + Orthophosphate + 5,10-Methenyltetrahydrofolate (R02301, EC 6.3.3.2). Catalysed by 5-formyltetrahydrofolate cyclo-ligase: 103597467.
* 5,10-Methenyltetrahydrofolate <=> 5-Formiminotetrahydrofolate. 5-Formiminotetrahydrofolate + H+ <=> 5,10-Methenyltetrahydrofolate + Ammonia (R02302, EC 4.3.1.4). Catalysed by glutamate formiminotransferase / formiminotetrahydrofolate cyclodeaminase: FTCD.
* Tetrahydrofolate <=> 10-Formyltetrahydrofolate. L-Methionyl-tRNA + 10-Formyltetrahydrofolate <=> Tetrahydrofolate + N-Formylmethionyl-tRNA (R03940, EC 2.1.2.9). Catalysed by methionyl-tRNA formyltransferase: MTFMT (103586661).
* Tetrahydrofolate <=> 5,10-Methenyltetrahydrofolate. 5'-Phosphoribosylglycinamide + 5,10-Methenyltetrahydrofolate + H2O <=> 5'-Phosphoribosyl-N-formylglycinamide + Tetrahydrofolate (R04326, EC 2.1.2.2). Catalysed by phosphoribosylamine--glycine ligase / phosphoribosylglycinamide formyltransferase / phosphoribosylformylglycinamidine cyclo-ligase: GART.
* Folate <=> Tetrahydrofolate. Tetrahydrofolate + 2 NADP+ <=> Folate + 2 NADPH + 2 H+ (R00940, EC 1.5.1.3). Catalysed by dihydrofolate reductase: DHFR.
* Dihydrofolate <=> Folate. Dihydrofolate + NADP+ <=> Folate + NADPH + H+ (R02236, EC 1.5.1.3). Catalysed by dihydrofolate reductase: DHFR.
* L-Methionine <=> 4-Methylthio-2-oxobutanoic acid. L-Methionine + H2O + Oxygen <=> 4-Methylthio-2-oxobutanoic acid + Ammonia + Hydrogen peroxide (R00648, EC 1.4.3.2). Catalysed by L-amino-acid oxidase: 103583510, 103606222, IL4I1.
* Methanethiol <=> Hydrogen sulfide. Methanethiol + Oxygen + H2O <=> Hydrogen sulfide + Formaldehyde + Hydrogen peroxide (R01851, EC 1.8.3.4). Catalysed by methanethiol oxidase: SELENBP1 (103605574).
* Thiosulfate <=> Sulfite. Thiosulfate + Cyanide ion <=> Sulfite + Thiocyanate (R01931, EC 2.8.1.1). Catalysed by thiosulfate/3-mercaptopyruvate sulfurtransferase: TST.
* ADP <=> AMP. ADP + H2O <=> AMP + Orthophosphate (R00122, EC 3.6.1.5). Catalysed by apyrase: ENTPD1, ENTPD3, ENTPD8, 103609605.
* AMP <=> Adenosine. ATP + Adenosine <=> ADP + AMP (R00185, EC 2.7.1.20). Catalysed by adenosine kinase: 103606845.
* Adenosine <=> Adenine. Adenosine + Orthophosphate <=> Adenine + alpha-D-Ribose 1-phosphate (R01561, EC 2.4.2.1). Catalysed by purine-nucleoside phosphorylase: 103581971; purine-nucleoside/S-methyl-5'-thioadenosine phosphorylase / adenosine deaminase: LACC1.
* AMP <=> Adenine. AMP + Diphosphate <=> Adenine + 5-Phospho-alpha-D-ribose 1-diphosphate (R00190, EC 2.4.2.7). Catalysed by adenine phosphoribosyltransferase: APRT (103585013).
* P1,P4-Bis(5'-adenosyl)tetraphosphate <=> ATP. P1,P4-Bis(5'-adenosyl)tetraphosphate + H2O <=> ATP + AMP (R00184, EC 3.6.1.17). Catalysed by bis(5'-nucleosidyl)-tetraphosphatase: NUDT2 (103606253).
* ATP <=> AMP. ATP + H2O <=> AMP + Diphosphate (R00087, EC 3.6.1.9). Catalysed by ectonucleotide pyrophosphatase/phosphodiesterase family member 1/3: ENPP3, ENPP1.
* ATP <=> 3',5'-Cyclic AMP. ATP <=> 3',5'-Cyclic AMP + Diphosphate (R00089, EC 4.6.1.1). Catalysed by adenylate cyclase 1: ADCY1; adenylate cyclase 2: ADCY2; adenylate cyclase 3: ADCY3; adenylate cyclase 4: ADCY4; adenylate cyclase 5: ADCY5; adenylate cyclase 6: ADCY6; adenylate cyclase 7: 103583204, ADCY7; adenylate cyclase 8: ADCY8; adenylate cyclase 9: ADCY9; adenylate cyclase 10: 103591043, ADCY10.
* 3',5'-Cyclic AMP <=> AMP. 3',5'-Cyclic AMP + H2O <=> AMP (R00191, EC 3.1.4.17, 3.1.4.53). Catalysed by cAMP-specific phosphodiesterase 4: PDE4A (103581214), PDE4C (103581798), PDE4D (103586297), PDE4B (103590965), 103597102; cGMP-inhibited 3',5'-cyclic phosphodiesterase B: 103603086; calcium/calmodulin-dependent 3',5'-cyclic nucleotide phosphodiesterase: PDE1C, PDE1A, PDE1B; cGMP-dependent 3',5'-cyclic phosphodiesterase: PDE2A; high affinity cAMP-specific 3',5'-cyclic phosphodiesterase 7: PDE7B (103588987), PDE7A (103602561); high affinity cAMP-specific and IBMX-insensitive 3',5'-cyclic phosphodiesterase 8: PDE8B (103595656), PDE8A (103598775); cGMP-inhibited 3',5'-cyclic phosphodiesterase A: PDE3A.
* dATP <=> dADP. dATP + Pyruvate <=> dADP + Phosphoenolpyruvate (R01138, EC 2.7.1.40). Catalysed by pyruvate kinase: PKM; pyruvate kinase isozymes R/L: PKLR.
* dADP <=> dAMP. ATP + dAMP <=> ADP + dADP (R01547, EC 2.7.4.3). Catalysed by adenylate kinase: AK8, 103586170, AK7, AK1, AK4, 103592932, AK2; adenylate kinase: 103582572; adenylate/nucleoside-diphosphate kinase: AK9.
* dAMP <=> Deoxyadenosine. dAMP + H2O <=> Deoxyadenosine + Orthophosphate (R02088, EC 3.1.3.5, 3.1.3.89). Catalysed by 5'-nucleotidase: NT5C1A, NT5C, 103594779, 103595832, NT5C2; 5'-deoxynucleotidase: HDDC2; 5'-nucleotidase: NT5E.
* Deoxyadenosine <=> Deoxyinosine. Deoxyadenosine + H2O <=> Deoxyinosine + Ammonia (R02556, EC 3.5.4.4). Catalysed by adenosine deaminase: ADA; adenosine deaminase CECR1: ADA2.
* Deoxyadenosine <=> Adenine. Deoxyadenosine + Orthophosphate <=> Adenine + 2-Deoxy-D-ribose 1-phosphate (R02557, EC 2.4.2.1). Catalysed by purine-nucleoside phosphorylase: 103581971.
* dAMP <=> Deoxyadenosine. ATP + Deoxyadenosine <=> ADP + dAMP (R02089, EC 2.7.1.76). Catalysed by deoxycitidine/deoxyadenosine/deoxyguanosine kinase: DCK.
* Sulfite <=> Sulfate. Sulfite + Oxygen + H2O <=> Sulfate + Hydrogen peroxide (R00533, EC 1.8.3.1). Catalysed by sulfite oxidase: SUOX (103593994).
* Hydrogen sulfide <=> S-Sulfanylglutathione. Hydrogen sulfide + Glutathione + Quinone <=> S-Sulfanylglutathione + Hydroquinone (R11929, EC 1.8.5.8). Catalysed by eukaryotic sulfide quinone oxidoreductase: SQOR (103609480).
* S-Sulfanylglutathione <=> Sulfite. S-Sulfanylglutathione + Oxygen + H2O <=> Glutathione + Sulfite (R08678, EC 1.13.11.18). Catalysed by sulfur dioxygenase: ETHE1 (103589064).
* Cob(I)yrinate a,c diamide <=> Adenosyl cobyrinate a,c diamide. Cob(I)yrinate a,c diamide + ATP <=> Adenosyl cobyrinate a,c diamide + Triphosphate (R05220, EC 2.5.1.17). Catalysed by cob(I)alamin adenosyltransferase: MMAB.
* 1-(5'-Phosphoribosyl)-5-amino-4-imidazolecarboxamide <=> 5-Amino-4-imidazolecarboxyamide. 1-(5'-Phosphoribosyl)-5-amino-4-imidazolecarboxamide + Diphosphate <=> 5-Amino-4-imidazolecarboxyamide + 5-Phospho-alpha-D-ribose 1-diphosphate (R04378, EC 2.4.2.7). Catalysed by adenine phosphoribosyltransferase: APRT.
* Hypoxanthine <=> Deoxyinosine. Deoxyinosine + Orthophosphate <=> Hypoxanthine + 2-Deoxy-D-ribose 1-phosphate (R02748, EC 2.4.2.1). Catalysed by purine-nucleoside phosphorylase: 103581971.
* IMP <=> Hypoxanthine. IMP + Diphosphate <=> Hypoxanthine + 5-Phospho-alpha-D-ribose 1-diphosphate (R01132, EC 2.4.2.8). Catalysed by hypoxanthine phosphoribosyltransferase: HPRT1.
* IMP <=> GMP. IMP + Ammonia + NADP+ <=> GMP + NADPH + H+ (R01134, EC 1.7.1.7). Catalysed by GMP reductase: GMPR (103587974), GMPR2 (103590153).
* Dimethylallyl diphosphate <=> tRNA containing 6-isopentenyladenosine. Dimethylallyl diphosphate + tRNA adenine <=> Diphosphate + tRNA containing 6-isopentenyladenosine (R01122, EC 2.5.1.75). Catalysed by tRNA dimethylallyltransferase: TRIT1 (103596589).
* 3-Methyl-2-oxobutanoic acid <=> [Dihydrolipoyllysine-residue (2-methylpropanoyl)transferase] S-(2-methylpropanoyl)dihydrolipoyllysine. 3-Methyl-2-oxobutanoic acid + Enzyme N6-(lipoyl)lysine <=> [Dihydrolipoyllysine-residue (2-methylpropanoyl)transferase] S-(2-methylpropanoyl)dihydrolipoyllysine + CO2 (R01701, EC 1.2.4.4). Catalysed by 2-oxoisovalerate dehydrogenase E1 component subunit alpha: BCKDHA; 2-oxoisovalerate dehydrogenase E1 component subunit beta: BCKDHB.
* 2-Oxobutanoate <=> 2-(alpha-Hydroxypropyl)thiamine diphosphate. 2-Oxobutanoate + Thiamin diphosphate <=> 2-(alpha-Hydroxypropyl)thiamine diphosphate + CO2 (R10996, EC 1.2.4.4). Catalysed by 2-oxoisovalerate dehydrogenase E1 component subunit alpha: BCKDHA; 2-oxoisovalerate dehydrogenase E1 component subunit beta: BCKDHB.
* 2-(alpha-Hydroxypropyl)thiamine diphosphate <=> Enzyme N6-(S-propyldihydrolipoyl)lysine. 2-(alpha-Hydroxypropyl)thiamine diphosphate + Enzyme N6-(lipoyl)lysine <=> Enzyme N6-(S-propyldihydrolipoyl)lysine + Thiamin diphosphate (R10997, EC 1.2.4.4). Catalysed by 2-oxoisovalerate dehydrogenase E1 component subunit alpha: BCKDHA; 2-oxoisovalerate dehydrogenase E1 component subunit beta: BCKDHB.
* (S)-3-Methyl-2-oxopentanoic acid <=> [Dihydrolipoyllysine-residue (2-methylpropanoyl)transferase] S-(2-methylbutanoyl)dihydrolipoyllysine. (S)-3-Methyl-2-oxopentanoic acid + Enzyme N6-(lipoyl)lysine <=> [Dihydrolipoyllysine-residue (2-methylpropanoyl)transferase] S-(2-methylbutanoyl)dihydrolipoyllysine + CO2 (R04225, EC 1.2.4.4). Catalysed by 2-oxoisovalerate dehydrogenase E1 component subunit alpha: BCKDHA; 2-oxoisovalerate dehydrogenase E1 component subunit beta: BCKDHB.
* (S)-2-Methylbutanoyl-CoA <=> [Dihydrolipoyllysine-residue (2-methylpropanoyl)transferase] S-(2-methylbutanoyl)dihydrolipoyllysine. (S)-2-Methylbutanoyl-CoA + Enzyme N6-(dihydrolipoyl)lysine <=> CoA + [Dihydrolipoyllysine-residue (2-methylpropanoyl)transferase] S-(2-methylbutanoyl)dihydrolipoyllysine (R03174, EC 2.3.1.168). Catalysed by 2-oxoisovalerate dehydrogenase E2 component (dihydrolipoyl transacylase): DBT.
* D-Fructose <=> D-Fructose 6-phosphate. ATP + D-Fructose <=> ADP + D-Fructose 6-phosphate (R00760, EC 2.7.1.1). Catalysed by hexokinase: HK3, HK1, HKDC1, HK2.
* D-Fructose <=> D-Fructose 1-phosphate. ATP + D-Fructose <=> ADP + D-Fructose 1-phosphate (R00866, EC 2.7.1.3). Catalysed by ketohexokinase: KHK (103599832).
* D-Fructose 1-phosphate <=> Glycerone phosphate. D-Fructose 1-phosphate <=> Glycerone phosphate + D-Glyceraldehyde (R02568, EC 4.1.2.13). Catalysed by fructose-bisphosphate aldolase, class I: ALDOC, ALDOA, ALDOB.
* alpha-D-Glucose <=> beta-D-Glucose (R01602, EC 5.1.3.3). Catalysed by aldose 1-epimerase: GALM.
* beta-D-Glucose <=> beta-D-Glucose 6-phosphate. ATP + beta-D-Glucose <=> ADP + beta-D-Glucose 6-phosphate (R01600, EC 2.7.1.1, 2.7.1.2). Catalysed by hexokinase: HK3, HK1, HKDC1, HK2; glucokinase: GCK.
* beta-D-Glucose <=> beta-D-Glucose 6-phosphate. beta-D-Glucose + ADP <=> beta-D-Glucose 6-phosphate + AMP (R09086, EC 2.7.1.147). Catalysed by ADP-dependent glucokinase: ADPGK.
* alpha-D-Glucose <=> Dextrin. Dextrin + H2O <=> D-Glucose + Dextrin (R01791, EC 3.2.1.10, 3.2.1.3). Catalysed by sucrase-isomaltase: SI (103597531); maltase-glucoamylase: MGAM (103598901), 103598903.
* alpha-D-Glucose 6-phosphate <=> alpha-D-Glucose. alpha-D-Glucose 6-phosphate + H2O <=> alpha-D-Glucose + Orthophosphate (R01788, EC 3.1.3.9). Catalysed by glucose-6-phosphatase: G6PC1 (103589859), G6PC3 (103591839), G6PC2 (103605361).
* (Man)1 (Ser/Thr)1 <=> (GlcNAc)1 (Man)1 (Ser/Thr)1. UDP-N-acetyl-D-glucosamine + G13027 <=> UDP + G13026 (R07619, EC 2.4.1.-). Catalysed by beta-1,2-N-acetylglucosaminyltransferase: POMGNT1 (103585465).
* (GlcNAc)1 (Man)1 (Ser/Thr)1 <=> (GlcNAc)2 (Man)1 (Ser/Thr)1. UDP-N-acetyl-D-glucosamine + G13026 <=> UDP + G13028 (R07621, EC 2.4.1.-). Catalysed by mannosyl alpha-1,6-glycoprotein beta-1,6-N-acetyl-glucosaminyltransferase, isozyme B: MGAT5B.
* CTP <=> CMP. CTP + H2O <=> CMP + Diphosphate (R00515, EC 3.6.1.9, 3.6.1.-). Catalysed by ectonucleotide pyrophosphatase/phosphodiesterase family member 1/3: ENPP3, ENPP1; putative bifunctional nucleoside triphosphate pyrophosphatase / methyltransferase: ASMTL (103586746).
* CMP <=> Cytidine. CMP + H2O <=> Cytidine + Orthophosphate (R00511, EC 3.1.3.5, 3.1.3.91). Catalysed by 5'-nucleotidase: NT5C1A, NT5C, 103594779, 103595832, NT5C2; 5'-nucleotidase: NT5E; 7-methylguanosine nucleotidase: NT5C3B (103589177), NT5C3A (103606956).
* Cytidine <=> Uridine. Cytidine + H2O <=> Uridine + Ammonia (R01878, EC 3.5.4.5). Catalysed by cytidine deaminase: CDA (103606033).
* Malonate <=> Malonyl-CoA. ATP + Malonate + CoA <=> AMP + Diphosphate + Malonyl-CoA (R12300, EC 6.2.1.76, 6.2.1.-). Catalysed by malonyl-CoA/methylmalonyl-CoA synthetase: ACSF3.
* CMP <=> Cytidine. ATP + Cytidine <=> ADP + CMP (R00513, EC 2.7.1.48). Catalysed by uridine kinase: 103582792, UCKL1 (103593790), UCK2 (103601633), UCK1 (103605895).
* CMP <=> Cytidine. UTP + Cytidine <=> UDP + CMP (R00516). Catalysed by uridine kinase: 103582792, UCKL1, UCK2, UCK1.
* CMP <=> Cytidine. GTP + Cytidine <=> GDP + CMP (R00517, EC 2.7.1.48). Catalysed by uridine kinase: 103582792, UCKL1, UCK2, UCK1.
* CMP <=> Cytidine. dATP + Cytidine <=> dADP + CMP (R01548). Catalysed by uridine kinase: 103582792, UCKL1, UCK2, UCK1.
* CMP <=> Cytidine. dGTP + Cytidine <=> dGDP + CMP (R02091). Catalysed by uridine kinase: 103582792, UCKL1, UCK2, UCK1.
* CMP <=> Cytidine. dCTP + Cytidine <=> dCDP + CMP (R02371). Catalysed by uridine kinase: 103582792, UCKL1, UCK2, UCK1.
* CMP <=> Cytidine. dUTP + Cytidine <=> dUDP + CMP (R02372). Catalysed by uridine kinase: 103582792, UCKL1, UCK2, UCK1.
* CTP <=> CDP. CTP + H2O <=> CDP + Orthophosphate (R00569, EC 3.6.1.5). Catalysed by apyrase: ENTPD1, ENTPD3, ENTPD8, 103609605.
* CDP <=> CMP. ATP + CMP <=> ADP + CDP (R00512, EC 2.7.4.14). Catalysed by UMP-CMP kinase: CMPK1; UMP-CMP kinase 2, mitochondrial: CMPK2.
* CDP <=> CMP. CDP + H2O <=> CMP + Orthophosphate (R00514, EC 3.6.1.5). Catalysed by apyrase: ENTPD1, ENTPD3, ENTPD8, 103609605.
* dCTP <=> dCMP. dCTP + H2O <=> dCMP + Diphosphate (R01668, EC 3.6.1.12). Catalysed by dCTP diphosphatase: DCTPP1 (103609596).
* UTP <=> UDP. UTP + H2O <=> UDP + Orthophosphate (R00159, EC 3.6.1.5). Catalysed by apyrase: ENTPD1, ENTPD3, ENTPD8, 103609605.
* dUDP <=> dUMP. ATP + dUMP <=> ADP + dUDP (R02098, EC 2.7.4.9). Catalysed by dTMP kinase: DTYMK.
* dUMP <=> dCMP. dCMP + H2O <=> dUMP + Ammonia (R01663, EC 3.5.4.12). Catalysed by dCMP deaminase: DCTD (103602689).
* L-Lysine + Biotin <=> Biocytin. Biocytin + H2O <=> Biotin + L-Lysine (R01077, EC 3.5.1.12). Catalysed by biotinidase: BTD (103595213).
* D-Proline <=> 1-Pyrroline-2-carboxylate. D-Proline + Oxygen <=> 1-Pyrroline-2-carboxylate + Hydrogen peroxide (R02894, EC 1.4.3.3). Catalysed by D-amino-acid oxidase: DAO.
* Cadaverine <=> 5-Aminopentanal. Cadaverine + H2O + Oxygen <=> 5-Aminopentanal + Ammonia + Hydrogen peroxide (R06740, EC 1.4.3.21). Catalysed by primary-amine oxidase: AOC2 (103589857), 103589858.
* (S)-2,3,4,5-Tetrahydropyridine-2-carboxylate <=> L-Pipecolate. L-Pipecolate + Oxygen <=> (S)-2,3,4,5-Tetrahydropyridine-2-carboxylate + Hydrogen peroxide (R02204, EC 1.5.3.7). Catalysed by sarcosine oxidase / L-pipecolate oxidase: PIPOX.
* L-Serine <=> D-Serine (R00589, EC 5.1.1.18). Catalysed by serine racemase: SRR (103584746).
* L-Serine <=> Dehydroalanine. L-Serine <=> Dehydroalanine + H2O (R00590, EC 4.3.1.17). Catalysed by L-serine/L-threonine ammonia-lyase: SDS, SDSL.
* L-Serine <=> L-Cysteine. L-Serine + Hydrogen sulfide <=> L-Cysteine + H2O (R00891, EC 4.2.1.22). Catalysed by cystathionine beta-synthase: 103581276.
* L-Serine <=> 5,10-Methylenetetrahydromethanopterin. L-Serine + 5,6,7,8-Tetrahydromethanopterin <=> 5,10-Methylenetetrahydromethanopterin + Glycine + H2O (R09099, EC 2.1.2.1). Catalysed by glycine hydroxymethyltransferase: SHMT1, SHMT2.
* Chitin <=> N-Acetyl-D-glucosamine. Chitin + H2O <=> N-Acetyl-D-glucosamine + Chitin (R01206, EC 3.2.1.14). Catalysed by chitinase: 103589972, 103589980, CHIT1 (103594419).
* N-Acetyl-D-glucosamine <=> N-Acetyl-D-mannosamine (R01207, EC 5.1.3.8). Catalysed by N-acylglucosamine 2-epimerase: RENBP (103595091).
